Phenylalanine metabolism in Leptospira alexanderi
Subsystem of 100053.8 (emmamglass/ProbioticsAndWomensHealth), a genome-scale metabolic model of Leptospira alexanderi. It holds 19 reactions and 27 genes.
The model file names no subsystems; reactions are grouped by the subsystem or pathway that their identifiers have in BiGG, VMH, KEGG or MetaCyc, so a group may be only a fragment of its pathway.
The model names genes by KEGG entries, such as lwl:FHG68_16990. These are probably homologs, not this organism's own genes.

- (3S)-3-Hydroxyadipyl-CoA ⇌ 5-Carboxy-2-pentenoyl-CoA + H2O in the cytosol. 2,3-Dehydroadipyl-Coa Hydratase (EC 4.2.1.17), encoded by lwl:FHG68_16990 or lmay:DPV73_03805 or lwl:FHG68_12360 or lie:LIF_A2931.
- (5Z)-7-carboxy-3-oxohept-5-enoyl-CoA + CoA ⇌ Acetyl-CoA + 5-Carboxy-2-pentenoyl-CoA in the cytosol. 3-oxo-5,6-dehydrosuberyl-CoA thiolase (EC 2.3.1.16), encoded by lwl:FHG68_14050 or aalg:AREALGSMS7_02917.
- Acetyl-CoA + Succinyl-CoA ⇌ 3-Oxoadipyl-CoA + CoA in the cytosol. Succinyl-CoA:acetyl-CoA C-acyltransferase (EC 2.3.1.-, 2.3.1.16, 2.3.1.174), encoded by lmay:DPV73_11335 or lmay:DPV73_04530.
- (3S)-3-Hydroxyadipyl-CoA + NAD ⇌ NADH + H+ + 3-Oxoadipyl-CoA in the cytosol. (S)-3-hydroxyacyl-CoA:NAD+ oxidoreductase (EC 1.1.1.157, 1.1.1.35), no gene assigned.
- Hippurate + H2O ⇌ Glycine + Benzoate in the cytosol. N-Benzoylglycine amidohydrolase (EC 3.5.1.32), encoded by rht:NT26_3618.
- Phenylpyruvate + L-Glutamate ⇌ L-Phenylalanine + 2-Oxoglutarate in the cytosol. Phenylalanine Transaminase (EC 2.6.1.1, 2.6.1.5, 2.6.1.57), encoded by atw:C0099_05020 or lwl:FHG68_14180 or kst:KSMBR1_2855 or pab:PAB1523 or lmay:DPV73_13640.
- O2 + L-Phenylalanine → 2-Phenylacetamide + H2O + CO2 in the cytosol. L-Phenylalanine:oxygen 2-oxidoreductase (decarboxylating) (EC 1.11.1.21, 1.11.1.7, 1.13.12.9), no gene assigned.
- 2-Phenylacetamide + H2O + H+ ⇌ PACT + NH3 in the cytosol. 2-phenylacetamide amidohydrolase (EC 3.5.1.4), encoded by lagg:B0E33_10030.
- ATP + CoA + PACT → PPi + AMP + 2 H+ + Phenylacetyl-CoA in the cytosol. Phenylacetate-Coa Ligase (EC 6.2.1.30), encoded by dwd:DSCW_47150 or dba:Dbac_1405.
- 2 Chinone + Phenylacetyl-CoA + H2O ⇌ Phenylglyoxylyl-CoA + 2 Quinol in the cytosol. phenylacetyl-CoA:quinone oxidoreductase (EC 1.17.5.1), encoded by doe:DENOEST_1290.
- H2O + Phenylglyoxylyl-CoA → Benzoylformate + CoA + H+ in the cytosol. phenylglyoxylyl-CoA hydrolase (EC 3.1.2.25), encoded by doe:DENOEST_1290.
- H2O + Phenylacetyl-CoA → 2-phenylacetate + CoA + H+ in the cytosol. R09840 (EC 3.1.2.-), encoded by salo:EF888_16005.
- NADPH + O2 + H+ + Phenylacetyl-CoA → H2O + NADP + 2-(1,2-Epoxy-1,2-dihydrophenyl)acetyl-CoA in the cytosol. Phenylacetyl-Coa:Oxygen Oxidoreductase (1,2-Epoxidizing) (EC 1.14.13.149), encoded by fbu:UJ101_01625 or bagr:BA6348_06555.
- (E)-Cinnamate + NADH + O2 + H+ → cis-3-(3-Carboxyethenyl)-3,5-cyclohexadiene-1,2-diol + NAD in the cytosol. trans-Cinnamate,NADH:oxygen oxidoreductase (2,3-hydroxylating) (EC 1.14.12.19), encoded by lbl:LBL_0668.
- Caffeoyl-CoA + S-Adenosyl-L-methionine ⇌ Feruloyl-CoA + S-Adenosyl-homocysteine + H+ in the cytosol. Caffeoyl-CoA O-methyltransferase (EC 2.1.1.104), encoded by npu:Npun_R3683 or chry:CEY12_12130.
- NADH + H+ + (E)-Cinnamate ⇌ Phenylpropanoate + NAD in the cytosol. Phenylpropanoate:NAD+ delta2-oxidoreductase (EC 1.3.1.31), encoded by cbei:LF65_02094.
- Phenylpropanoate + NADH + O2 + H+ → cis-3-(3-carboxyethyl)-3,5-cyclohexadiene-1,2-diol + NAD in the cytosol. 3-phenylpropanoate,NADH:oxygen oxidoreductase (2,3-hydroxylating) (EC 1.14.12.19), encoded by lbl:LBL_0668.
- 2-Oxepin-2(3H)-ylideneacetyl-CoA → 2-(1,2-Epoxy-1,2-dihydrophenyl)acetyl-CoA in the cytosol. 2-(1,2-Epoxy-1,2-Dihydrophenyl)Acetyl-Coa Isomerase (EC 5.3.3.18), encoded by lwl:FHG68_14050 or aalg:AREALGSMS7_02917.
- Phenethylamine + H2O + O2 → alpha-Tolualdehyde + NH3 + H2O2 in the cytosol. Aminephen-Rxn.P (EC 1.4.3.21, 1.4.3.4, 1.4.3.6), encoded by cthe:Chro_2389 or pgs:CPT03_09920.

Genes: lwl:FHG68_16990, lmay:DPV73_03805, lwl:FHG68_12360, lie:LIF_A2931, rht:NT26_3618, atw:C0099_05020, lwl:FHG68_14180, kst:KSMBR1_2855, pab:PAB1523, lmay:DPV73_13640, lbl:LBL_0668, doe:DENOEST_1290, lagg:B0E33_10030, npu:Npun_R3683, chry:CEY12_12130, dwd:DSCW_47150, dba:Dbac_1405, cbei:LF65_02094, salo:EF888_16005, lmay:DPV73_11335, lmay:DPV73_04530, lwl:FHG68_14050, aalg:AREALGSMS7_02917, cthe:Chro_2389, pgs:CPT03_09920, fbu:UJ101_01625, bagr:BA6348_06555